One subsystem of finalModels (diCenzo-GC/S_meliloti_pSymA_swapping), a genome-scale metabolic model of an organism or community that the file does not name: 227 reactions and 606 genes (part 2 of 3).
The model file names no subsystems; reactions are grouped by the subsystem or pathway that their identifiers have in BiGG, VMH, KEGG or MetaCyc, so a group may be only a fragment of its pathway.

60. Dipeptide transport via ABC system (ala-thr), EC 3.A.1.5.-
   ala-L-Thr-L [extracellular space] + H2O [cytosol] + ATP [cytosol] => H+ [cytosol] + Phosphate [cytosol] + ADP [cytosol] + ala-L-Thr-L [cytosol]
   Genes: ((Annotated_BL225C.CDS.11772 or Annotated_BL225C.CDS.12772 or smc04037 or smc02025 or smc01525 or Annotated_BL225C.CDS.12922 or smc00786 or Annotated_BL225C.CDS.13265 or Annotated_BL225C.CDS.12043 or Annotated_BL225C.CDS.11803) or (Annotated_BL225C.CDS.10988 or smc02423 or smc04288 or Annotated_BL225C.CDS.11766 or Annotated_BL225C.CDS.11908 or Annotated_BL225C.CDS.11181 or Annotated_BL225C.CDS.13384) or (Annotated_BL225C.CDS.11184 or Annotated_BL225C.CDS.12531) or (Annotated_BL225C.CDS.11907 or Annotated_BL225C.CDS.11182 or Annotated_BL225C.CDS.12919 or Annotated_BL225C.CDS.10989 or smc01529 or Annotated_BL225C.CDS.11765) or (smc02830 or Annotated_BL225C.CDS.12529)) or ((((smb21037) or smc04037 or smc02025 or smc01525 or (smb20476) or smc00786 or (smb20108)) or (smc02423 or smc04288 or (smb21644)) or ((smb21196)) or ((smb20479) or smc01529) or (smc02830 or (smb21198))))

61. Dipeptide transport via ABC system (gly-asn), EC 3.A.1.5.-
   gly-asn-L [extracellular space] + H2O [cytosol] + ATP [cytosol] => H+ [cytosol] + Phosphate [cytosol] + ADP [cytosol] + gly-asn-L [cytosol]
   Genes: ((Annotated_BL225C.CDS.11772 or Annotated_BL225C.CDS.12772 or smc04037 or smc02025 or smc01525 or Annotated_BL225C.CDS.12922 or smc00786 or Annotated_BL225C.CDS.13265 or Annotated_BL225C.CDS.12043 or Annotated_BL225C.CDS.11803) or (Annotated_BL225C.CDS.10988 or smc02423 or smc04288 or Annotated_BL225C.CDS.11766 or Annotated_BL225C.CDS.11908 or Annotated_BL225C.CDS.11181 or Annotated_BL225C.CDS.13384) or (Annotated_BL225C.CDS.11184 or Annotated_BL225C.CDS.12531) or (Annotated_BL225C.CDS.11907 or Annotated_BL225C.CDS.11182 or Annotated_BL225C.CDS.12919 or Annotated_BL225C.CDS.10989 or smc01529 or Annotated_BL225C.CDS.11765) or (smc02830 or Annotated_BL225C.CDS.12529)) or ((((smb21037) or smc04037 or smc02025 or smc01525 or (smb20476) or smc00786 or (smb20108)) or (smc02423 or smc04288 or (smb21644)) or ((smb21196)) or ((smb20479) or smc01529) or (smc02830 or (smb21198))))

62. Dipeptide transport via ABC system (gly-gln), EC 3.6.3.23, 3.A.1.5.-
   Gly-Gln [extracellular space] + H2O [cytosol] + ATP [cytosol] => H+ [cytosol] + Phosphate [cytosol] + ADP [cytosol] + Gly-Gln [cytosol]
   Genes: ((Annotated_BL225C.CDS.11772 or Annotated_BL225C.CDS.12772 or smc04037 or smc02025 or smc01525 or Annotated_BL225C.CDS.12922 or smc00786 or Annotated_BL225C.CDS.13265 or Annotated_BL225C.CDS.12043 or Annotated_BL225C.CDS.11803) or (Annotated_BL225C.CDS.10988 or smc02423 or smc04288 or Annotated_BL225C.CDS.11766 or Annotated_BL225C.CDS.11908 or Annotated_BL225C.CDS.11181 or Annotated_BL225C.CDS.13384) or (Annotated_BL225C.CDS.11184 or Annotated_BL225C.CDS.12531) or (Annotated_BL225C.CDS.11907 or Annotated_BL225C.CDS.11182 or Annotated_BL225C.CDS.12919 or Annotated_BL225C.CDS.10989 or smc01529 or Annotated_BL225C.CDS.11765) or (smc02830 or Annotated_BL225C.CDS.12529)) or ((((smb21037) or smc04037 or smc02025 or smc01525 or (smb20476) or smc00786 or (smb20108)) or (smc02423 or smc04288 or (smb21644)) or ((smb21196)) or ((smb20479) or smc01529) or (smc02830 or (smb21198))))

63. Deoxyribose transport via ABC system, EC 3.6.3.17
   Thyminose [extracellular space] + H2O [cytosol] + ATP [cytosol] => H+ [cytosol] + Phosphate [cytosol] + ADP [cytosol] + Thyminose [cytosol]
   Genes: ((Annotated_BL225C.CDS.13071 or Annotated_BL225C.CDS.12474 or Annotated_BL225C.CDS.13036) and (Annotated_BL225C.CDS.11794 or Annotated_BL225C.CDS.13356 or Annotated_BL225C.CDS.12889 or Annotated_BL225C.CDS.10726 or Annotated_BL225C.CDS.12254 or Annotated_BL225C.CDS.12475 or Annotated_BL225C.CDS.13509 or Annotated_BL225C.CDS.11083 or Annotated_BL225C.CDS.13034 or Annotated_BL225C.CDS.12893 or Annotated_BL225C.CDS.13554) and (Annotated_BL225C.CDS.12912 or Annotated_BL225C.CDS.13508 or smc02452 or Annotated_BL225C.CDS.13033 or Annotated_BL225C.CDS.11043 or smc02031 or Annotated_BL225C.CDS.11795 or smc03814 or Annotated_BL225C.CDS.11084 or Annotated_BL225C.CDS.13069 or Annotated_BL225C.CDS.13249 or Annotated_BL225C.CDS.10725 or Annotated_BL225C.CDS.13751 or Annotated_BL225C.CDS.6411 or Annotated_BL225C.CDS.13555 or Annotated_BL225C.CDS.12255 or smc02019 or smb20621 or Annotated_BL225C.CDS.12345 or Annotated_BL225C.CDS.12477)) or ((((smb20316) or (smb21345) or (smb20349)) and ((smb20017) or (smb20507) or (smb20855) or (smb21344) or (smb20718) or (smb20351) or (smb20503) or (smb20673)) and ((smb20486) or (smb20719) or smc02452 or (smb20352) or smc02031 or smc03814 or (smb20318) or (smb20125) or (smb20903) or (smb20315) or (smb20672) or (smb20854) or smc02019 or (smb20929) or (smb21342))))

64. ethanesulfonate transport via ABC system
   ethanesulfonate [extracellular space] + H2O [cytosol] + ATP [cytosol] => H+ [cytosol] + Phosphate [cytosol] + ADP [cytosol] + ethanesulfonate [cytosol]
   Genes: (Annotated_BL225C.CDS.13461 and Annotated_BL225C.CDS.13460 and Annotated_BL225C.CDS.13459) or (((smb20569) and (smb20570) and (smb20571)))

65. iron (II) transport via ABC system
   Fe2+ [extracellular space] + H2O [cytosol] + ATP [cytosol] => Fe2+ [cytosol] + H+ [cytosol] + Phosphate [cytosol] + ADP [cytosol]
   Genes: unknown gene

66. fumarate transport inout via proton symport (2 H), EC 2.A.56.-.-
   2 H+ [extracellular space] + Fumarate [extracellular space] <=> 2 H+ [cytosol] + Fumarate [cytosol]
   Genes: Annotated_BL225C.CDS.13418 or ((smb20611))

67. hexanesulfonate transport via ABC system
   hexanesulfonate [extracellular space] + H2O [cytosol] + ATP [cytosol] => H+ [cytosol] + Phosphate [cytosol] + ADP [cytosol] + hexanesulfonate [cytosol]
   Genes: (Annotated_BL225C.CDS.13461 and Annotated_BL225C.CDS.13460 and Annotated_BL225C.CDS.13459) or (((smb20569) and (smb20570) and (smb20571)))

68. Isethionate transport via ABC system
   Isethionate [extracellular space] + H2O [cytosol] + ATP [cytosol] => H+ [cytosol] + Phosphate [cytosol] + ADP [cytosol] + Isethionate [cytosol]
   Genes: (Annotated_BL225C.CDS.13461 and Annotated_BL225C.CDS.13460 and Annotated_BL225C.CDS.13459) or (((smb20569) and (smb20570) and (smb20571)))

69. cysteate transport via ABC system
   L-Cysteate [extracellular space] + H2O [cytosol] + ATP [cytosol] => H+ [cytosol] + Phosphate [cytosol] + ADP [cytosol] + L-Cysteate [cytosol]
   Genes: (Annotated_BL225C.CDS.13461 and Annotated_BL225C.CDS.13460 and Annotated_BL225C.CDS.13459) or (((smb20569) and (smb20570) and (smb20571)))

70. Maltotriose transport via ABC system, EC 3.6.3.18
   Amylotriose [extracellular space] + H2O [cytosol] + ATP [cytosol] => H+ [cytosol] + Phosphate [cytosol] + ADP [cytosol] + Amylotriose [cytosol]
   Genes: (((Annotated_BL225C.CDS.12703 or Annotated_BL225C.CDS.13646 or Annotated_BL225C.CDS.13061 or Annotated_BL225C.CDS.13568) and (Annotated_BL225C.CDS.12704 or Annotated_BL225C.CDS.13644 or Annotated_BL225C.CDS.12361 or Annotated_BL225C.CDS.13062) and (Annotated_BL225C.CDS.12668 or Annotated_BL225C.CDS.13566 or Annotated_BL225C.CDS.13218 or Annotated_BL225C.CDS.13059 or Annotated_BL225C.CDS.12572 or smc01980 or Annotated_BL225C.CDS.12701 or Annotated_BL225C.CDS.13645) and (Annotated_BL225C.CDS.11358 or smc01979 or Annotated_BL225C.CDS.12702 or Annotated_BL225C.CDS.13647 or Annotated_BL225C.CDS.13060 or Annotated_BL225C.CDS.13569)) or (((smb20325) and (smb20326) and (smb20327) and (smb20328)))) or (((smb20325) and (smb20326) and (smb20327) and (smb20328)))

71. L-methionine S-oxide transport via ABC system
   L-Methionine S-oxide [extracellular space] + H2O [cytosol] + ATP [cytosol] => H+ [cytosol] + Phosphate [cytosol] + ADP [cytosol] + L-Methionine S-oxide [cytosol]
   Genes: (smc03157 and smc03158 and smc03159) or ((smc03157 and smc03158 and smc03159))

72. L-methionine R-oxide transport via ABC system
   L-methionine R-oxide [extracellular space] + H2O [cytosol] + ATP [cytosol] => H+ [cytosol] + Phosphate [cytosol] + ADP [cytosol] + L-methionine R-oxide [cytosol]
   Genes: (smc03157 and smc03158 and smc03159) or ((smc03157 and smc03158 and smc03159))

73. magnesium transport in/out via permease (no H+), EC 1.A.35.-.-
   Mg [cytosol] <=> Mg [extracellular space]
   Genes: ((smc00874 or smc00399) or smc01261) or (((smc00874 or smc00399) or smc01261) or (Annotated_BL225C.CDS.10803 or Annotated_BL225C.CDS.4643))

74. MOPS transport via ABC system
   MOPS [extracellular space] + H2O [cytosol] + ATP [cytosol] => H+ [cytosol] + Phosphate [cytosol] + ADP [cytosol] + MOPS [cytosol]
   Genes: (Annotated_BL225C.CDS.13461 and Annotated_BL225C.CDS.13460 and Annotated_BL225C.CDS.13459) or (((smb20569) and (smb20570) and (smb20571)))

75. methanesulfonate transport via ABC system
   methanesulfonate [extracellular space] + H2O [cytosol] + ATP [cytosol] => H+ [cytosol] + Phosphate [cytosol] + ADP [cytosol] + methanesulfonate [cytosol]
   Genes: (Annotated_BL225C.CDS.13461 and Annotated_BL225C.CDS.13460 and Annotated_BL225C.CDS.13459) or (((smb20569) and (smb20570) and (smb20571)))

76. nitrite transport in via proton symport
   H+ [extracellular space] + Nitrite [extracellular space] <=> H+ [cytosol] + Nitrite [cytosol]
   Genes: Annotated_BL225C.CDS.12951 or ((smb20436))

77. Nitrate reductase (Menaquinol-8)
   2 H+ [cytosol] + Nitrate [cytosol] + Menaquinol 8 [cytosol] <=> 2 H+ [extracellular space] + H2O [cytosol] + Nitrite [cytosol] + Menaquinone 8 [cytosol]
   Genes: (Annotated_BL225C.CDS.11683 or Annotated_BL225C.CDS.12293 or Annotated_BL225C.CDS.12291) or (((smb20984) or (smb20986)))

78. nitrate transport in via proton symport
   H+ [extracellular space] + Nitrate [extracellular space] <=> H+ [cytosol] + Nitrate [cytosol]
   Genes: Annotated_BL225C.CDS.12951 or ((smb20436))

79. Nitrate reductase (Ubiquinol-8), EC 1.7.99.4
   2 H+ [cytosol] + Nitrate [cytosol] + Ubiquinol-8 [cytosol] => 2 H+ [extracellular space] + Ubiquinone-8 [cytosol] + H2O [cytosol] + Nitrite [cytosol]
   Genes: (Annotated_BL225C.CDS.11683 or unknown genes and (Annotated_BL225C.CDS.11681) and Annotated_BL225C.CDS.11682) or Annotated_BL225C.CDS.12291) or (((smb20986)) or (unknown genes and (Annotated_BL225C.CDS.11327) and (Annotated_BL225C.CDS.11326))))

80. proline betaine transport in via ABC system
   Stachydrine [extracellular space] + H2O [cytosol] + ATP [cytosol] => H+ [cytosol] + Phosphate [cytosol] + ADP [cytosol] + Stachydrine [cytosol]
   Genes: ((smc00672 and smc00671 and smc00670) or (smc01642 and smc01643 and smc01644 and smc01645)) or ((smc00672 and smc00671 and smc00670) or (smc01642 and smc01643 and smc01644 and smc01645))

81. proline betaine transport with Na+ symport
   2 Na+ [extracellular space] + Stachydrine [extracellular space] <=> 2 Na+ [cytosol] + Stachydrine [cytosol]
   Genes: Annotated_BL225C.CDS.13054 or (smb20333)

82. sulfoacetate transport via ABC system
   Sulfoacetate [extracellular space] + H2O [cytosol] + ATP [cytosol] => H+ [cytosol] + Phosphate [cytosol] + ADP [cytosol] + Sulfoacetate [cytosol]
   Genes: (Annotated_BL225C.CDS.13461 and Annotated_BL225C.CDS.13460 and Annotated_BL225C.CDS.13459) or (((smb20569) and (smb20570) and (smb20571)))

83. Urea transport via facilitate diffusion
   Urea [extracellular space] <=> Urea [cytosol]
   Genes: unknown gene

84. allantoin transport in via proton symport
   H+ [extracellular space] + Allantoin [extracellular space] <=> H+ [cytosol] + Allantoin [cytosol]
   Genes: smc00922 or (smc00922)

85. L-arabinose ABC transport
   L-Arabinose [extracellular space] + H2O [cytosol] + ATP [cytosol] => H+ [cytosol] + Phosphate [cytosol] + ADP [cytosol] + L-Arabinose [cytosol]
   Genes: (Annotated_BL225C.CDS.12214 and Annotated_BL225C.CDS.12213 and Annotated_BL225C.CDS.12212) or (((smb20893) and (smb20894) and (smb20895)))

86. choline transport via ABC system (periplasm)
   Choline [extracellular space] + H2O [cytosol] + ATP [cytosol] => H+ [cytosol] + Phosphate [cytosol] + ADP [cytosol] + Choline [cytosol]
   Genes: (smc02737 and smc02738 and smc02739) or (smc02737 and smc02738 and smc02739)

87. choline transport via proton symport
   H+ [extracellular space] + Choline [extracellular space] <=> H+ [cytosol] + Choline [cytosol]
   Genes: Annotated_BL225C.CDS.13054 or ((smb20333))

88. D-galactose ABC transport
   Galactose [extracellular space] + H2O [cytosol] + ATP [cytosol] => H+ [cytosol] + Phosphate [cytosol] + ADP [cytosol] + Galactose [cytosol]
   Genes: ((Annotated_BL225C.CDS.12214 and Annotated_BL225C.CDS.12213 and Annotated_BL225C.CDS.12212) or unknown gene) or (((smb20893) and (smb20894) and (smb20895)) or unknown gene)

89. L-glutamine ABC transport, EC 3.6.3.21, 7.4.2.1
   L-Glutamine [extracellular space] + H2O [cytosol] + ATP [cytosol] => H+ [cytosol] + Phosphate [cytosol] + ADP [cytosol] + L-Glutamine [cytosol]
   Genes: (smc02118 and smc02119 and smc02120 and smc02121) or (smc02118 and smc02119 and smc02120 and smc02121)

90. potassium transport in via proton symport (periplasm), EC 2.A.37.-.-
   H+ [extracellular space] + K+ [extracellular space] <=> K+ [cytosol] + H+ [cytosol]
   Genes: ((smc00937 and Annotated_BL225C.CDS.5391 and smc01046) or smc00873 or Annotated_BL225C.CDS.12189) or (smc00873)

91. L-leucine ABC transport, EC 3.6.3.22
   L-Leucine [extracellular space] + H2O [cytosol] + ATP [cytosol] => H+ [cytosol] + Phosphate [cytosol] + ADP [cytosol] + L-Leucine [cytosol]
   Genes: (smc02829 and smc02830 and smc02831 and smc02832) or ((smc02829 and smc02830 and smc02831 and smc02832))

92. Maltotriose ABC transport, EC 3.6.3.18
   Amylotriose [extracellular space] + H2O [cytosol] + ATP [cytosol] => H+ [cytosol] + Phosphate [cytosol] + ADP [cytosol] + Amylotriose [cytosol]
   Genes: (Annotated_BL225C.CDS.13062 and Annotated_BL225C.CDS.13061 and Annotated_BL225C.CDS.13060 and Annotated_BL225C.CDS.13059) or (((smb20325) and (smb20326) and (smb20327) and (smb20328)))

93. D-mannose transport via PEP:Pyr PTS (periplasm)
   D-Mannose [extracellular space] + Phosphoenolpyruvate [cytosol] <=> Pyruvate [cytosol] + D-mannose-6-phosphate [cytosol]
   Genes: smc02753 or smc02753

94. succinate transport via proton symport (2 H) (periplasm)
   Succinate [extracellular space] + 2 H+ [extracellular space] <=> 2 H+ [cytosol] + Succinate [cytosol]
   Genes: Annotated_BL225C.CDS.13418 or ((smb20611))

95. D-malate transport via proton symport (2 H) (periplasm)
   2 H+ [extracellular space] + D-Malate [extracellular space] <=> 2 H+ [cytosol] + D-Malate [cytosol]
   Genes: Annotated_BL225C.CDS.13418 or (smb20611)

96. L-malate transport via proton symport (2 H) (periplasm)
   2 H+ [extracellular space] + L-Malate [extracellular space] <=> 2 H+ [cytosol] + L-Malate [cytosol]
   Genes: Annotated_BL225C.CDS.13418 or ((smb20611))

97. cytochrome-c oxidase (H+/e- = 2), EC 1.9.3.1
   6 H+ [cytosol] + 0.5 O2 [cytosol] + 2 Cytochrome c2+ [cytosol] <=> 4 H+ [extracellular space] + H2O [cytosol] + 2 Cytochrome c3+ [cytosol]
   Genes: ((Annotated_BL225C.CDS.12450 or smc00013) and smc03941 and (smc00010 or Annotated_BL225C.CDS.12450) and (smc00009 or Annotated_BL225C.CDS.13199 or Annotated_BL225C.CDS.12452)) or ((((smb21370) or smc00013) and smc03941 and (smc00010 or (smb21370)) and (smc00009 or (smb20174) or (smb21368))))

98. cytochrome oxidase bo3 (ubiquinol-8: 2.5 protons)
   2.5 H+ [cytosol] + 0.5 O2 [cytosol] + Ubiquinol-8 [cytosol] => 2.5 H+ [extracellular space] + Ubiquinone-8 [cytosol] + H2O [cytosol]
   Genes: (Annotated_BL225C.CDS.13618 or Annotated_BL225C.CDS.13616 or unknown genes and smc00187 and smc00188 and unknown gene) or Annotated_BL225C.CDS.13619 or unknown genes and smc02463) or Annotated_BL225C.CDS.13617) or (((smb21488) or (smb22024) or unknown genes and smc00187 and smc00188 and unknown gene) or (smb21487) or unknown genes and smc02463) or (smb21489)))

99. Glucose dehydrogenase (ubiquinone-8 as acceptor)
   H2O [extracellular space] + D-Glucose [extracellular space] + Ubiquinone-8 [cytosol] => H+ [extracellular space] + GLCN [extracellular space] + Ubiquinol-8 [cytosol]
   Genes: smc00110 or (smc00110)

100. NADH dehydrogenase (ubiquinone-8 & 3.5 protons), EC 1.6.5.3
   NADH [cytosol] + Ubiquinone-8 [cytosol] + 4.5 H+ [cytosol] <=> 3.5 H+ [extracellular space] + NAD [cytosol] + Ubiquinol-8 [cytosol]
   Genes: ((smc01924 or Annotated_BL225C.CDS.11858) and (smc01925 or Annotated_BL225C.CDS.11855 or Annotated_BL225C.CDS.11857) and (smc01923 or Annotated_BL225C.CDS.11859) and (Annotated_BL225C.CDS.11853 or smc01927) and (smc01917 or Annotated_BL225C.CDS.11848 or smc01919) and (Annotated_BL225C.CDS.11843 or smc01921) and (smc01913 or Annotated_BL225C.CDS.11851) and (smc01922 or Annotated_BL225C.CDS.11844) and (Annotated_BL225C.CDS.11854 or smc01926) and (Annotated_BL225C.CDS.11847 or smc01918) and (smc01920 or Annotated_BL225C.CDS.11846) and (smc01914 or Annotated_BL225C.CDS.11850) and (Annotated_BL225C.CDS.5108 or smc01912) and (smc01915 or Annotated_BL225C.CDS.11849)) or (((smc01924) and (smc01925) and (smc01923) and (smc01927) and (smc01917 or smc01919) and (smc01921) and (smc01913) and (smc01922) and (smc01926) and (smc01918) and (smc01920) and (smc01914) and (smc01912) and (smc01915)))

101. NAD(P) transhydrogenase, EC 1.6.1.1
   2 H+ [extracellular space] + NADH [cytosol] + NADP [cytosol] <=> NAD [cytosol] + NADPH [cytosol] + 2 H+ [cytosol]
   Genes: ((smc03938 and (smc03950 or smc03939)) or smc00300) or (((smc03938 and (smc03950 or smc03939)) or smc00300))

102. 3-phenylpropionate transport via proton symport, reversible
   H+ [extracellular space] + Phenylpropanoate [extracellular space] <=> H+ [cytosol] + Phenylpropanoate [cytosol]
   Genes: smc00172 or (smc00172)

103. L-asparagine ABC transport, EC 3.6.3.21
   L-Asparagine [extracellular space] + H2O [cytosol] + ATP [cytosol] => H+ [cytosol] + Phosphate [cytosol] + ADP [cytosol] + L-Asparagine [cytosol]
   Genes: Annotated_BL225C.CDS.10985 and Annotated_BL225C.CDS.10986 and Annotated_BL225C.CDS.10987 and Annotated_BL225C.CDS.10988 and Annotated_BL225C.CDS.10989

104. Potassium ABC transporter, EC 3.6.3.10, 3.6.3.12, 7.2.2.d
   K+ [extracellular space] + H2O [cytosol] + ATP [cytosol] => K+ [cytosol] + H+ [cytosol] + Phosphate [cytosol] + ADP [cytosol]
   Genes: Annotated_BL225C.CDS.10880 and Annotated_BL225C.CDS.10878 and Annotated_BL225C.CDS.10879

105. L-alanine ABC transport, EC 3.6.3.22
   L-Alanine [extracellular space] + H2O [cytosol] + ATP [cytosol] => H+ [cytosol] + Phosphate [cytosol] + ADP [cytosol] + L-Alanine [cytosol]
   Genes: (smc02118 and smc02119 and smc02120 and smc02121) or (smc02118 and smc02119 and smc02120 and smc02121)

106. maltohexaose transport via ABC system
   Maltohexaose [extracellular space] + H2O [cytosol] + ATP [cytosol] => H+ [cytosol] + Phosphate [cytosol] + ADP [cytosol] + Maltohexaose [cytosol]
   Genes: ((Annotated_BL225C.CDS.12668 or Annotated_BL225C.CDS.13566 or Annotated_BL225C.CDS.13218 or Annotated_BL225C.CDS.13059 or Annotated_BL225C.CDS.12572 or smc01980 or Annotated_BL225C.CDS.12701 or Annotated_BL225C.CDS.13645) or (Annotated_BL225C.CDS.12704 or Annotated_BL225C.CDS.13644 or Annotated_BL225C.CDS.12361 or Annotated_BL225C.CDS.13062) or (Annotated_BL225C.CDS.12703 or Annotated_BL225C.CDS.13646 or Annotated_BL225C.CDS.13061 or Annotated_BL225C.CDS.13568) or (Annotated_BL225C.CDS.11358 or smc01979 or Annotated_BL225C.CDS.12702 or Annotated_BL225C.CDS.13647 or Annotated_BL225C.CDS.13060 or Annotated_BL225C.CDS.13569)) or ((((smb21216) or (smb20661) or (smb20156) or (smb20328) or (smb21152) or smc01980 or (smb21106) or (smb21460)) or ((smb21103) or (smb21461) or (smb21595) or (smb20325)) or ((smb21104) or (smb21459) or (smb20326) or (smb20659)) or (smc01979 or (smb21105) or (smb21458) or (smb20327) or (smb20658))) or ((Annotated_BL225C.CDS.10954)))

107. Mercury (Hg+2) ABC transporter
   H2O [cytosol] + ATP [cytosol] + Hg2+ [cytosol] => Hg2+ [extracellular space] + H+ [cytosol] + Phosphate [cytosol] + ADP [cytosol]
   Genes: Annotated_BL225C.CDS.12381 or Annotated_BL225C.CDS.10634

108. Lead (Pb+2) ABC transporter
   H2O [cytosol] + ATP [cytosol] + Pb [cytosol] => Pb [extracellular space] + H+ [cytosol] + Phosphate [cytosol] + ADP [cytosol]
   Genes: Annotated_BL225C.CDS.12381 or Annotated_BL225C.CDS.10634

109. Methane transport via diffusion
   Methane [extracellular space] <=> Methane [cytosol]

110. chlorideion transport out via diffusion
   Cl- [extracellular space] <=> Cl- [cytosol]

111. glycine reversible transport via sodium symport
   Glycine [extracellular space] + Na+ [extracellular space] <=> Na+ [cytosol] + Glycine [cytosol]
   Genes: smc04263 or smc04263

112. cytochrome oxidase bd (menaquinol-8: 2 protons)
   2 H+ [cytosol] + 0.5 O2 [cytosol] + Menaquinol 8 [cytosol] => 2 H+ [extracellular space] + H2O [cytosol] + Menaquinone 8 [cytosol]
   Genes: (Annotated_BL225C.CDS.13616 or Annotated_BL225C.CDS.13619 or Annotated_BL225C.CDS.13617 or Annotated_BL225C.CDS.13618 or smc00188 or smc02463 or smc00187) or (((smb22024) or (smb21487) or (smb21489) or (smb21488) or smc00188 or smc02463 or smc00187))

113. D-trehalose ABC transport, EC 3.6.3.18
   TRHL [extracellular space] + H2O [cytosol] + ATP [cytosol] => H+ [cytosol] + Phosphate [cytosol] + ADP [cytosol] + TRHL [cytosol]
   Genes: ((Annotated_BL225C.CDS.13062 and Annotated_BL225C.CDS.13061 and Annotated_BL225C.CDS.13060 and Annotated_BL225C.CDS.13059) or (smc03061 and smc03062 and smc03063 and smc03065)) or (((smb20325) and (smb20326) and (smb20327) and (smb20328)) or (smc03061 and smc03062 and smc03063 and smc03065))

114. L-serine ABC transport, EC 3.6.3.21
   L-Serine [extracellular space] + H2O [cytosol] + ATP [cytosol] => H+ [cytosol] + Phosphate [cytosol] + ADP [cytosol] + L-Serine [cytosol]
   Genes: (smc02118 and smc02119 and smc02120 and smc02121) or (smc02118 and smc02119 and smc02120 and smc02121)

115. phosphate ABC transporter permease protein
   PPi [cytosol] + H+ [cytosol] => PPi [extracellular space] + H+ [extracellular space]
   Genes: (smc00827 or smc02861) or ((smc00827 or smc02861))

116. transport of 4-hydroxybenzyl alcohol [extraorganism-cytosol](passive)
   4-Hydroxy-benzylalcohol [cytosol] => 4-Hydroxy-benzylalcohol [extracellular space]

117. Malonate transport via proton symport
   2 H+ [extracellular space] + Malonate [extracellular space] <=> 2 H+ [cytosol] + Malonate [cytosol]
   Genes: Annotated_BL225C.CDS.11017 and Annotated_BL225C.CDS.11019 and Annotated_BL225C.CDS.11020

118. Gly-Cys ABC transporters, EC 3.A.1.5.-
   Gly-Cys [extracellular space] + H2O [cytosol] + ATP [cytosol] => Phosphate [cytosol] + ADP [cytosol] + Gly-Cys [cytosol]
   Genes: ((Annotated_BL225C.CDS.11772 or Annotated_BL225C.CDS.12772 or smc04037 or smc02025 or smc01525 or Annotated_BL225C.CDS.12922 or smc00786 or Annotated_BL225C.CDS.13265 or Annotated_BL225C.CDS.12043 or Annotated_BL225C.CDS.11803) or (Annotated_BL225C.CDS.10988 or smc02423 or smc04288 or Annotated_BL225C.CDS.11766 or Annotated_BL225C.CDS.11908 or Annotated_BL225C.CDS.11181 or Annotated_BL225C.CDS.13384) or (Annotated_BL225C.CDS.11184 or Annotated_BL225C.CDS.12531) or (Annotated_BL225C.CDS.11907 or Annotated_BL225C.CDS.11182 or Annotated_BL225C.CDS.12919 or Annotated_BL225C.CDS.10989 or smc01529 or Annotated_BL225C.CDS.11765) or (smc02830 or Annotated_BL225C.CDS.12529)) or ((((smb21037) or smc04037 or smc02025 or smc01525 or (smb20476) or smc00786 or (smb20108)) or (smc02423 or smc04288 or (smb21644)) or ((smb21196)) or ((smb20479) or smc01529) or (smc02830 or (smb21198))))

119. Gly-Leu ABC transporters, EC 3.A.1.5.-
   Gly-Leu [extracellular space] + H2O [cytosol] + ATP [cytosol] => Phosphate [cytosol] + ADP [cytosol] + Gly-Leu [cytosol]
   Genes: ((Annotated_BL225C.CDS.11772 or Annotated_BL225C.CDS.12772 or smc04037 or smc02025 or smc01525 or Annotated_BL225C.CDS.12922 or smc00786 or Annotated_BL225C.CDS.13265 or Annotated_BL225C.CDS.12043 or Annotated_BL225C.CDS.11803) or (Annotated_BL225C.CDS.10988 or smc02423 or smc04288 or Annotated_BL225C.CDS.11766 or Annotated_BL225C.CDS.11908 or Annotated_BL225C.CDS.11181 or Annotated_BL225C.CDS.13384) or (Annotated_BL225C.CDS.11184 or Annotated_BL225C.CDS.12531) or (Annotated_BL225C.CDS.11907 or Annotated_BL225C.CDS.11182 or Annotated_BL225C.CDS.12919 or Annotated_BL225C.CDS.10989 or smc01529 or Annotated_BL225C.CDS.11765) or (smc02830 or Annotated_BL225C.CDS.12529)) or ((((smb21037) or smc04037 or smc02025 or smc01525 or (smb20476) or smc00786 or (smb20108)) or (smc02423 or smc04288 or (smb21644)) or ((smb21196)) or ((smb20479) or smc01529) or (smc02830 or (smb21198))))

120. Gly-Phe ABC transporters, EC 3.A.1.5.-
   Gly-Phe [extracellular space] + H2O [cytosol] + ATP [cytosol] => Phosphate [cytosol] + ADP [cytosol] + Gly-Phe [cytosol]
   Genes: ((Annotated_BL225C.CDS.11772 or Annotated_BL225C.CDS.12772 or smc04037 or smc02025 or smc01525 or Annotated_BL225C.CDS.12922 or smc00786 or Annotated_BL225C.CDS.13265 or Annotated_BL225C.CDS.12043 or Annotated_BL225C.CDS.11803) or (Annotated_BL225C.CDS.10988 or smc02423 or smc04288 or Annotated_BL225C.CDS.11766 or Annotated_BL225C.CDS.11908 or Annotated_BL225C.CDS.11181 or Annotated_BL225C.CDS.13384) or (Annotated_BL225C.CDS.11184 or Annotated_BL225C.CDS.12531) or (Annotated_BL225C.CDS.11907 or Annotated_BL225C.CDS.11182 or Annotated_BL225C.CDS.12919 or Annotated_BL225C.CDS.10989 or smc01529 or Annotated_BL225C.CDS.11765) or (smc02830 or Annotated_BL225C.CDS.12529)) or ((((smb21037) or smc04037 or smc02025 or smc01525 or (smb20476) or smc00786 or (smb20108)) or (smc02423 or smc04288 or (smb21644)) or ((smb21196)) or ((smb20479) or smc01529) or (smc02830 or (smb21198))))

121. Gly-Try ABC transporters, EC 3.A.1.5.-
   Gly-Tyr [extracellular space] + H2O [cytosol] + ATP [cytosol] => Phosphate [cytosol] + ADP [cytosol] + Gly-Tyr [cytosol]
   Genes: ((Annotated_BL225C.CDS.11772 or Annotated_BL225C.CDS.12772 or smc04037 or smc02025 or smc01525 or Annotated_BL225C.CDS.12922 or smc00786 or Annotated_BL225C.CDS.13265 or Annotated_BL225C.CDS.12043 or Annotated_BL225C.CDS.11803) or (Annotated_BL225C.CDS.10988 or smc02423 or smc04288 or Annotated_BL225C.CDS.11766 or Annotated_BL225C.CDS.11908 or Annotated_BL225C.CDS.11181 or Annotated_BL225C.CDS.13384) or (Annotated_BL225C.CDS.11184 or Annotated_BL225C.CDS.12531) or (Annotated_BL225C.CDS.11907 or Annotated_BL225C.CDS.11182 or Annotated_BL225C.CDS.12919 or Annotated_BL225C.CDS.10989 or smc01529 or Annotated_BL225C.CDS.11765) or (smc02830 or Annotated_BL225C.CDS.12529)) or ((((smb21037) or smc04037 or smc02025 or smc01525 or (smb20476) or smc00786 or (smb20108)) or (smc02423 or smc04288 or (smb21644)) or ((smb21196)) or ((smb20479) or smc01529) or (smc02830 or (smb21198))))

122. 5mta transport irreversible, extracellular
   5-Methylthioadenosine [cytosol] => 5-Methylthioadenosine [extracellular space]
   Genes: unknown gene

123. M-inositol ABC transport
   L-Inositol [extracellular space] + H2O [cytosol] + ATP [cytosol] => H+ [cytosol] + Phosphate [cytosol] + ADP [cytosol] + L-Inositol [cytosol]
   Genes: (Annotated_BL225C.CDS.13516 and Annotated_BL225C.CDS.13515 and Annotated_BL225C.CDS.13514) or ((smb20712) and (smb20713) and (smb20714))

124. Pyruvate ABC transport
   Pyruvate [extracellular space] + H2O [cytosol] + ATP [cytosol] => H+ [cytosol] + Phosphate [cytosol] + Pyruvate [cytosol] + ADP [cytosol]
   Genes: ((Annotated_BL225C.CDS.12468 and Annotated_BL225C.CDS.5772 and Annotated_BL225C.CDS.12466) or (smc02772 and smc02773 and smc02774)) or (((smb21351) and (smb21352) and (smb21353)) or (smc02772 and smc02773 and smc02774))

Subsystem: Transport